One subsystem of ecModel (SysBioChalmers/EnzymeConstrained_humanModels), a genome-scale metabolic model of Homo sapiens: 342 reactions and 23 genes (part 2 of 2).

177. (No3)
   0.00053419 prot_Q9Y4C5 [extracellular] + pmet_HMR_7345 [Golgi apparatus] -> keratan sulfate I biosynthesis, precursor 11 [Golgi apparatus] + PAP [Golgi apparatus]
   Genes: CHST2

178. (No4)
   0.00053419 prot_Q9GZX3 [extracellular] + pmet_HMR_7345 [Golgi apparatus] -> keratan sulfate I biosynthesis, precursor 11 [Golgi apparatus] + PAP [Golgi apparatus]
   Genes: CHST6

179. (No2)
   0.0015694 prot_Q9NY97 [extracellular] + pmet_HMR_7344 [Golgi apparatus] -> H+ [Golgi apparatus] + keratan sulfate I biosynthesis, precursor 10 [Golgi apparatus] + UDP [Golgi apparatus]
   Genes: B3GNT2

180. (No3)
   0.00029869 prot_O43505 [extracellular] + pmet_HMR_7344 [Golgi apparatus] -> H+ [Golgi apparatus] + keratan sulfate I biosynthesis, precursor 10 [Golgi apparatus] + UDP [Golgi apparatus]
   Genes: B4GAT1

181. (No4)
   0.00029869 prot_Q67FW5 [extracellular] + pmet_HMR_7344 [Golgi apparatus] -> H+ [Golgi apparatus] + keratan sulfate I biosynthesis, precursor 10 [Golgi apparatus] + UDP [Golgi apparatus]
   Genes: QTGAL

182. (No5)
   0.0015694 prot_Q9C0J1 [extracellular] + pmet_HMR_7344 [Golgi apparatus] -> H+ [Golgi apparatus] + keratan sulfate I biosynthesis, precursor 10 [Golgi apparatus] + UDP [Golgi apparatus]
   Genes: B3GNT4

183. (No6)
   0.00029869 prot_Q7Z7M8 [extracellular] + pmet_HMR_7344 [Golgi apparatus] -> H+ [Golgi apparatus] + keratan sulfate I biosynthesis, precursor 10 [Golgi apparatus] + UDP [Golgi apparatus]
   Genes: B3GNT8

184. (No7)
   0.0015694 prot_Q9Y2A9 [extracellular] + pmet_HMR_7344 [Golgi apparatus] -> H+ [Golgi apparatus] + keratan sulfate I biosynthesis, precursor 10 [Golgi apparatus] + UDP [Golgi apparatus]
   Genes: B3GNT3

185. (No2)
   5.4616e-08 prot_O60909 [extracellular] + pmet_HMR_7343 [Golgi apparatus] -> H+ [Golgi apparatus] + keratan sulfate I biosynthesis, precursor 9 [Golgi apparatus] + UDP [Golgi apparatus]
   Genes: B4GALT2

186. (No3)
   5.4616e-08 prot_O43286 [extracellular] + pmet_HMR_7343 [Golgi apparatus] -> H+ [Golgi apparatus] + keratan sulfate I biosynthesis, precursor 9 [Golgi apparatus] + UDP [Golgi apparatus]
   Genes: B4GALT5

187. (No4)
   5.4616e-08 prot_O60512 [extracellular] + pmet_HMR_7343 [Golgi apparatus] -> H+ [Golgi apparatus] + keratan sulfate I biosynthesis, precursor 9 [Golgi apparatus] + UDP [Golgi apparatus]
   Genes: B4GALT3

188. (No2)
   0.00053419 prot_Q8NCG5 [extracellular] + pmet_HMR_7342 [Golgi apparatus] -> keratan sulfate I biosynthesis, precursor 8 [Golgi apparatus] + PAP [Golgi apparatus]
   Genes: CHST4

189. (No3)
   0.00053419 prot_Q9Y4C5 [extracellular] + pmet_HMR_7342 [Golgi apparatus] -> keratan sulfate I biosynthesis, precursor 8 [Golgi apparatus] + PAP [Golgi apparatus]
   Genes: CHST2

190. (No4)
   0.00053419 prot_Q9GZX3 [extracellular] + pmet_HMR_7342 [Golgi apparatus] -> keratan sulfate I biosynthesis, precursor 8 [Golgi apparatus] + PAP [Golgi apparatus]
   Genes: CHST6

191. (No2)
   0.0015694 prot_Q9NY97 [extracellular] + pmet_HMR_7341 [Golgi apparatus] -> H+ [Golgi apparatus] + keratan sulfate I biosynthesis, precursor 7 [Golgi apparatus] + UDP [Golgi apparatus]
   Genes: B3GNT2

192. (No3)
   0.00029869 prot_O43505 [extracellular] + pmet_HMR_7341 [Golgi apparatus] -> H+ [Golgi apparatus] + keratan sulfate I biosynthesis, precursor 7 [Golgi apparatus] + UDP [Golgi apparatus]
   Genes: B4GAT1

193. (No4)
   0.00029869 prot_Q67FW5 [extracellular] + pmet_HMR_7341 [Golgi apparatus] -> H+ [Golgi apparatus] + keratan sulfate I biosynthesis, precursor 7 [Golgi apparatus] + UDP [Golgi apparatus]
   Genes: QTGAL

194. (No5)
   0.0015694 prot_Q9C0J1 [extracellular] + pmet_HMR_7341 [Golgi apparatus] -> H+ [Golgi apparatus] + keratan sulfate I biosynthesis, precursor 7 [Golgi apparatus] + UDP [Golgi apparatus]
   Genes: B3GNT4

195. (No6)
   0.00029869 prot_Q7Z7M8 [extracellular] + pmet_HMR_7341 [Golgi apparatus] -> H+ [Golgi apparatus] + keratan sulfate I biosynthesis, precursor 7 [Golgi apparatus] + UDP [Golgi apparatus]
   Genes: B3GNT8

196. (No7)
   0.0015694 prot_Q9Y2A9 [extracellular] + pmet_HMR_7341 [Golgi apparatus] -> H+ [Golgi apparatus] + keratan sulfate I biosynthesis, precursor 7 [Golgi apparatus] + UDP [Golgi apparatus]
   Genes: B3GNT3

197. (No2)
   5.4616e-08 prot_O60909 [extracellular] + pmet_HMR_7340 [Golgi apparatus] -> H+ [Golgi apparatus] + keratan sulfate I biosynthesis, precursor 6 [Golgi apparatus] + UDP [Golgi apparatus]
   Genes: B4GALT2

198. (No3)
   5.4616e-08 prot_O43286 [extracellular] + pmet_HMR_7340 [Golgi apparatus] -> H+ [Golgi apparatus] + keratan sulfate I biosynthesis, precursor 6 [Golgi apparatus] + UDP [Golgi apparatus]
   Genes: B4GALT5

199. (No4)
   5.4616e-08 prot_O60512 [extracellular] + pmet_HMR_7340 [Golgi apparatus] -> H+ [Golgi apparatus] + keratan sulfate I biosynthesis, precursor 6 [Golgi apparatus] + UDP [Golgi apparatus]
   Genes: B4GALT3

200. (No2)
   0.00053419 prot_Q8NCG5 [extracellular] + pmet_HMR_7339 [Golgi apparatus] -> keratan sulfate I biosynthesis, precursor 5 [Golgi apparatus] + PAP [Golgi apparatus]
   Genes: CHST4

201. (No3)
   0.00053419 prot_Q9Y4C5 [extracellular] + pmet_HMR_7339 [Golgi apparatus] -> keratan sulfate I biosynthesis, precursor 5 [Golgi apparatus] + PAP [Golgi apparatus]
   Genes: CHST2

202. (No4)
   0.00053419 prot_Q9GZX3 [extracellular] + pmet_HMR_7339 [Golgi apparatus] -> keratan sulfate I biosynthesis, precursor 5 [Golgi apparatus] + PAP [Golgi apparatus]
   Genes: CHST6

203. (No2)
   0.0015694 prot_Q9NY97 [extracellular] + pmet_HMR_7338 [Golgi apparatus] -> H+ [Golgi apparatus] + keratan sulfate I biosynthesis, precursor 4 [Golgi apparatus] + UDP [Golgi apparatus]
   Genes: B3GNT2

204. (No3)
   0.00029869 prot_O43505 [extracellular] + pmet_HMR_7338 [Golgi apparatus] -> H+ [Golgi apparatus] + keratan sulfate I biosynthesis, precursor 4 [Golgi apparatus] + UDP [Golgi apparatus]
   Genes: B4GAT1

205. (No4)
   0.00029869 prot_Q67FW5 [extracellular] + pmet_HMR_7338 [Golgi apparatus] -> H+ [Golgi apparatus] + keratan sulfate I biosynthesis, precursor 4 [Golgi apparatus] + UDP [Golgi apparatus]
   Genes: QTGAL

206. (No5)
   0.0015694 prot_Q9C0J1 [extracellular] + pmet_HMR_7338 [Golgi apparatus] -> H+ [Golgi apparatus] + keratan sulfate I biosynthesis, precursor 4 [Golgi apparatus] + UDP [Golgi apparatus]
   Genes: B3GNT4

207. (No6)
   0.00029869 prot_Q7Z7M8 [extracellular] + pmet_HMR_7338 [Golgi apparatus] -> H+ [Golgi apparatus] + keratan sulfate I biosynthesis, precursor 4 [Golgi apparatus] + UDP [Golgi apparatus]
   Genes: B3GNT8

208. (No7)
   0.0015694 prot_Q9Y2A9 [extracellular] + pmet_HMR_7338 [Golgi apparatus] -> H+ [Golgi apparatus] + keratan sulfate I biosynthesis, precursor 4 [Golgi apparatus] + UDP [Golgi apparatus]
   Genes: B3GNT3

209. (No2)
   5.4616e-08 prot_O60909 [extracellular] + pmet_HMR_7337 [Golgi apparatus] -> H+ [Golgi apparatus] + keratan sulfate I biosynthesis, precursor 3 [Golgi apparatus] + UDP [Golgi apparatus]
   Genes: B4GALT2

210. (No3)
   5.4616e-08 prot_O43286 [extracellular] + pmet_HMR_7337 [Golgi apparatus] -> H+ [Golgi apparatus] + keratan sulfate I biosynthesis, precursor 3 [Golgi apparatus] + UDP [Golgi apparatus]
   Genes: B4GALT5

211. (No4)
   5.4616e-08 prot_O60512 [extracellular] + pmet_HMR_7337 [Golgi apparatus] -> H+ [Golgi apparatus] + keratan sulfate I biosynthesis, precursor 3 [Golgi apparatus] + UDP [Golgi apparatus]
   Genes: B4GALT3

212. (No2)
   0.0015694 prot_Q9NY97 [extracellular] + pmet_HMR_7336 [Golgi apparatus] -> H+ [Golgi apparatus] + keratan sulfate I biosynthesis, precursor 2 [Golgi apparatus] + UDP [Golgi apparatus]
   Genes: B3GNT2

213. (No3)
   0.00029869 prot_O43505 [extracellular] + pmet_HMR_7336 [Golgi apparatus] -> H+ [Golgi apparatus] + keratan sulfate I biosynthesis, precursor 2 [Golgi apparatus] + UDP [Golgi apparatus]
   Genes: B4GAT1

214. (No4)
   0.00029869 prot_Q67FW5 [extracellular] + pmet_HMR_7336 [Golgi apparatus] -> H+ [Golgi apparatus] + keratan sulfate I biosynthesis, precursor 2 [Golgi apparatus] + UDP [Golgi apparatus]
   Genes: QTGAL

215. (No5)
   0.0015694 prot_Q9C0J1 [extracellular] + pmet_HMR_7336 [Golgi apparatus] -> H+ [Golgi apparatus] + keratan sulfate I biosynthesis, precursor 2 [Golgi apparatus] + UDP [Golgi apparatus]
   Genes: B3GNT4

216. (No6)
   0.00029869 prot_Q7Z7M8 [extracellular] + pmet_HMR_7336 [Golgi apparatus] -> H+ [Golgi apparatus] + keratan sulfate I biosynthesis, precursor 2 [Golgi apparatus] + UDP [Golgi apparatus]
   Genes: B3GNT8

217. (No7)
   0.0015694 prot_Q9Y2A9 [extracellular] + pmet_HMR_7336 [Golgi apparatus] -> H+ [Golgi apparatus] + keratan sulfate I biosynthesis, precursor 2 [Golgi apparatus] + UDP [Golgi apparatus]
   Genes: B3GNT3

218. (No2)
   8.6806e-06 prot_Q11203 [extracellular] + pmet_HMR_7335 [Golgi apparatus] -> CMP [Golgi apparatus] + H+ [Golgi apparatus] + keratan sulfate I biosynthesis, precursor 1 [Golgi apparatus]
   Genes: ST3GAL3

219. (arm)
   CMP-N-acetylneuraminate + core 2 -> pmet_HMR_7442  (Golgi apparatus)
   Genes: ST3GAL1 or ST3GAL4 or ST3GAL2

220. (No1)
   8.6806e-06 prot_Q11201 [extracellular] + pmet_HMR_7442 [Golgi apparatus] -> CMP [Golgi apparatus] + H+ [Golgi apparatus] + keratan sulfate II biosynthesis, precursor 1 [Golgi apparatus]
   Genes: ST3GAL1

221. (arm)
   keratan sulfate II biosynthesis, precursor 1 + UDP-galactose -> pmet_HMR_7443  (Golgi apparatus)
   Genes: B4GALT1 or B4GALT2 or B4GALT5 or B4GALT3

222. (No1)
   5.4616e-08 prot_P15291 [extracellular] + pmet_HMR_7443 [Golgi apparatus] -> H+ [Golgi apparatus] + keratan sulfate II biosynthesis, precursor 2 [Golgi apparatus] + UDP [Golgi apparatus]
   Genes: B4GALT1

223. (arm)
   keratan sulfate II biosynthesis, precursor 2 + UDP-N-acetylglucosamine -> pmet_HMR_7444  (Golgi apparatus)
   Genes: B3GNT7 or B3GNT2 or B4GAT1 or QTGAL or B3GNT4 or B3GNT8 or B3GNT3 or ENSG00000277033

224. (No1)
   0.00029869 prot_Q8NFL0 [extracellular] + pmet_HMR_7444 [Golgi apparatus] -> H+ [Golgi apparatus] + keratan sulfate II biosynthesis, precursor 3 [Golgi apparatus] + UDP [Golgi apparatus]
   Genes: B3GNT7

225. (arm)
   keratan sulfate II biosynthesis, precursor 3 + UDP-galactose -> pmet_HMR_7445  (Golgi apparatus)
   Genes: B4GALT1 or B4GALT2 or B4GALT5 or B4GALT3

226. (No1)
   5.4616e-08 prot_P15291 [extracellular] + pmet_HMR_7445 [Golgi apparatus] -> H+ [Golgi apparatus] + keratan sulfate II biosynthesis, precursor 4 [Golgi apparatus] + UDP [Golgi apparatus]
   Genes: B4GALT1

227. (arm)
   keratan sulfate II biosynthesis, precursor 4 + UDP-N-acetylglucosamine -> pmet_HMR_7446  (Golgi apparatus)
   Genes: B3GNT7 or B3GNT2 or B4GAT1 or QTGAL or B3GNT4 or B3GNT8 or B3GNT3 or ENSG00000277033

228. (No1)
   0.00029869 prot_Q8NFL0 [extracellular] + pmet_HMR_7446 [Golgi apparatus] -> H+ [Golgi apparatus] + keratan sulfate II biosynthesis, precursor 5 [Golgi apparatus] + UDP [Golgi apparatus]
   Genes: B3GNT7

229. (arm)
   keratan sulfate II biosynthesis, precursor 5 + PAPS -> pmet_HMR_7447  (Golgi apparatus)
   Genes: CHST5 or CHST4 or CHST2 or CHST6

230. (No1)
   0.00053419 prot_Q9GZS9 [extracellular] + pmet_HMR_7447 [Golgi apparatus] -> keratan sulfate II biosynthesis, precursor 6 [Golgi apparatus] + PAP [Golgi apparatus]
   Genes: CHST5

231. (arm)
   keratan sulfate II biosynthesis, precursor 6 + UDP-galactose -> pmet_HMR_7448  (Golgi apparatus)
   Genes: B4GALT1 or B4GALT2 or B4GALT5 or B4GALT3

232. (No1)
   5.4616e-08 prot_P15291 [extracellular] + pmet_HMR_7448 [Golgi apparatus] -> H+ [Golgi apparatus] + keratan sulfate II biosynthesis, precursor 7 [Golgi apparatus] + UDP [Golgi apparatus]
   Genes: B4GALT1

233. (arm)
   keratan sulfate II biosynthesis, precursor 7 + UDP-N-acetylglucosamine -> pmet_HMR_7449  (Golgi apparatus)
   Genes: B3GNT7 or B3GNT2 or B4GAT1 or QTGAL or B3GNT4 or B3GNT8 or B3GNT3 or ENSG00000277033

234. (No1)
   0.00029869 prot_Q8NFL0 [extracellular] + pmet_HMR_7449 [Golgi apparatus] -> H+ [Golgi apparatus] + keratan sulfate II biosynthesis, precursor 8 [Golgi apparatus] + UDP [Golgi apparatus]
   Genes: B3GNT7

235. (arm)
   keratan sulfate II biosynthesis, precursor 8 + PAPS -> pmet_HMR_7450  (Golgi apparatus)
   Genes: CHST5 or CHST4 or CHST2 or CHST6

236. (No1)
   0.00053419 prot_Q9GZS9 [extracellular] + pmet_HMR_7450 [Golgi apparatus] -> keratan sulfate II biosynthesis, precursor 9 [Golgi apparatus] + PAP [Golgi apparatus]
   Genes: CHST5

237. (arm)
   keratan sulfate II biosynthesis, precursor 9 + UDP-galactose -> pmet_HMR_7451  (Golgi apparatus)
   Genes: B4GALT1 or B4GALT2 or B4GALT5 or B4GALT3

238. (No1)
   5.4616e-08 prot_P15291 [extracellular] + pmet_HMR_7451 [Golgi apparatus] -> H+ [Golgi apparatus] + keratan sulfate II biosynthesis, precursor 10 [Golgi apparatus] + UDP [Golgi apparatus]
   Genes: B4GALT1

239. (arm)
   keratan sulfate II biosynthesis, precursor 10 + PAPS -> pmet_HMR_7452  (Golgi apparatus)
   Genes: CHST3 or CHST7 or CHST1

240. (No1)
   1.0769 prot_Q7LGC8 [extracellular] + pmet_HMR_7452 [Golgi apparatus] -> keratan sulfate II (core 2-linked) [Golgi apparatus] + PAP [Golgi apparatus]
   Genes: CHST3

241. (No2)
   1.0769 prot_Q9NS84 [extracellular] + pmet_HMR_7452 [Golgi apparatus] -> keratan sulfate II (core 2-linked) [Golgi apparatus] + PAP [Golgi apparatus]
   Genes: CHST7

242. (No3)
   5.3419 prot_O43916 [extracellular] + pmet_HMR_7452 [Golgi apparatus] -> keratan sulfate II (core 2-linked) [Golgi apparatus] + PAP [Golgi apparatus]
   Genes: CHST1

243. (No2)
   5.4616e-08 prot_O60909 [extracellular] + pmet_HMR_7451 [Golgi apparatus] -> H+ [Golgi apparatus] + keratan sulfate II biosynthesis, precursor 10 [Golgi apparatus] + UDP [Golgi apparatus]
   Genes: B4GALT2

244. (No3)
   5.4616e-08 prot_O43286 [extracellular] + pmet_HMR_7451 [Golgi apparatus] -> H+ [Golgi apparatus] + keratan sulfate II biosynthesis, precursor 10 [Golgi apparatus] + UDP [Golgi apparatus]
   Genes: B4GALT5

245. (No4)
   5.4616e-08 prot_O60512 [extracellular] + pmet_HMR_7451 [Golgi apparatus] -> H+ [Golgi apparatus] + keratan sulfate II biosynthesis, precursor 10 [Golgi apparatus] + UDP [Golgi apparatus]
   Genes: B4GALT3

246. (No2)
   0.00053419 prot_Q8NCG5 [extracellular] + pmet_HMR_7450 [Golgi apparatus] -> keratan sulfate II biosynthesis, precursor 9 [Golgi apparatus] + PAP [Golgi apparatus]
   Genes: CHST4

247. (No3)
   0.00053419 prot_Q9Y4C5 [extracellular] + pmet_HMR_7450 [Golgi apparatus] -> keratan sulfate II biosynthesis, precursor 9 [Golgi apparatus] + PAP [Golgi apparatus]
   Genes: CHST2

248. (No4)
   0.00053419 prot_Q9GZX3 [extracellular] + pmet_HMR_7450 [Golgi apparatus] -> keratan sulfate II biosynthesis, precursor 9 [Golgi apparatus] + PAP [Golgi apparatus]
   Genes: CHST6

249. (No2)
   0.0015694 prot_Q9NY97 [extracellular] + pmet_HMR_7449 [Golgi apparatus] -> H+ [Golgi apparatus] + keratan sulfate II biosynthesis, precursor 8 [Golgi apparatus] + UDP [Golgi apparatus]
   Genes: B3GNT2

250. (No3)
   0.00029869 prot_O43505 [extracellular] + pmet_HMR_7449 [Golgi apparatus] -> H+ [Golgi apparatus] + keratan sulfate II biosynthesis, precursor 8 [Golgi apparatus] + UDP [Golgi apparatus]
   Genes: B4GAT1

251. (No4)
   0.00029869 prot_Q67FW5 [extracellular] + pmet_HMR_7449 [Golgi apparatus] -> H+ [Golgi apparatus] + keratan sulfate II biosynthesis, precursor 8 [Golgi apparatus] + UDP [Golgi apparatus]
   Genes: QTGAL

252. (No5)
   0.0015694 prot_Q9C0J1 [extracellular] + pmet_HMR_7449 [Golgi apparatus] -> H+ [Golgi apparatus] + keratan sulfate II biosynthesis, precursor 8 [Golgi apparatus] + UDP [Golgi apparatus]
   Genes: B3GNT4

253. (No6)
   0.00029869 prot_Q7Z7M8 [extracellular] + pmet_HMR_7449 [Golgi apparatus] -> H+ [Golgi apparatus] + keratan sulfate II biosynthesis, precursor 8 [Golgi apparatus] + UDP [Golgi apparatus]
   Genes: B3GNT8

254. (No7)
   0.0015694 prot_Q9Y2A9 [extracellular] + pmet_HMR_7449 [Golgi apparatus] -> H+ [Golgi apparatus] + keratan sulfate II biosynthesis, precursor 8 [Golgi apparatus] + UDP [Golgi apparatus]
   Genes: B3GNT3

255. (No2)
   5.4616e-08 prot_O60909 [extracellular] + pmet_HMR_7448 [Golgi apparatus] -> H+ [Golgi apparatus] + keratan sulfate II biosynthesis, precursor 7 [Golgi apparatus] + UDP [Golgi apparatus]
   Genes: B4GALT2

256. (No3)
   5.4616e-08 prot_O43286 [extracellular] + pmet_HMR_7448 [Golgi apparatus] -> H+ [Golgi apparatus] + keratan sulfate II biosynthesis, precursor 7 [Golgi apparatus] + UDP [Golgi apparatus]
   Genes: B4GALT5

257. (No4)
   5.4616e-08 prot_O60512 [extracellular] + pmet_HMR_7448 [Golgi apparatus] -> H+ [Golgi apparatus] + keratan sulfate II biosynthesis, precursor 7 [Golgi apparatus] + UDP [Golgi apparatus]
   Genes: B4GALT3

258. (No2)
   0.00053419 prot_Q8NCG5 [extracellular] + pmet_HMR_7447 [Golgi apparatus] -> keratan sulfate II biosynthesis, precursor 6 [Golgi apparatus] + PAP [Golgi apparatus]
   Genes: CHST4

259. (No3)
   0.00053419 prot_Q9Y4C5 [extracellular] + pmet_HMR_7447 [Golgi apparatus] -> keratan sulfate II biosynthesis, precursor 6 [Golgi apparatus] + PAP [Golgi apparatus]
   Genes: CHST2

260. (No4)
   0.00053419 prot_Q9GZX3 [extracellular] + pmet_HMR_7447 [Golgi apparatus] -> keratan sulfate II biosynthesis, precursor 6 [Golgi apparatus] + PAP [Golgi apparatus]
   Genes: CHST6

261. (No2)
   0.0015694 prot_Q9NY97 [extracellular] + pmet_HMR_7446 [Golgi apparatus] -> H+ [Golgi apparatus] + keratan sulfate II biosynthesis, precursor 5 [Golgi apparatus] + UDP [Golgi apparatus]
   Genes: B3GNT2

262. (No3)
   0.00029869 prot_O43505 [extracellular] + pmet_HMR_7446 [Golgi apparatus] -> H+ [Golgi apparatus] + keratan sulfate II biosynthesis, precursor 5 [Golgi apparatus] + UDP [Golgi apparatus]
   Genes: B4GAT1

263. (No4)
   0.00029869 prot_Q67FW5 [extracellular] + pmet_HMR_7446 [Golgi apparatus] -> H+ [Golgi apparatus] + keratan sulfate II biosynthesis, precursor 5 [Golgi apparatus] + UDP [Golgi apparatus]
   Genes: QTGAL

264. (No5)
   0.0015694 prot_Q9C0J1 [extracellular] + pmet_HMR_7446 [Golgi apparatus] -> H+ [Golgi apparatus] + keratan sulfate II biosynthesis, precursor 5 [Golgi apparatus] + UDP [Golgi apparatus]
   Genes: B3GNT4

265. (No6)
   0.00029869 prot_Q7Z7M8 [extracellular] + pmet_HMR_7446 [Golgi apparatus] -> H+ [Golgi apparatus] + keratan sulfate II biosynthesis, precursor 5 [Golgi apparatus] + UDP [Golgi apparatus]
   Genes: B3GNT8

266. (No7)
   0.0015694 prot_Q9Y2A9 [extracellular] + pmet_HMR_7446 [Golgi apparatus] -> H+ [Golgi apparatus] + keratan sulfate II biosynthesis, precursor 5 [Golgi apparatus] + UDP [Golgi apparatus]
   Genes: B3GNT3

267. (No2)
   5.4616e-08 prot_O60909 [extracellular] + pmet_HMR_7445 [Golgi apparatus] -> H+ [Golgi apparatus] + keratan sulfate II biosynthesis, precursor 4 [Golgi apparatus] + UDP [Golgi apparatus]
   Genes: B4GALT2

268. (No3)
   5.4616e-08 prot_O43286 [extracellular] + pmet_HMR_7445 [Golgi apparatus] -> H+ [Golgi apparatus] + keratan sulfate II biosynthesis, precursor 4 [Golgi apparatus] + UDP [Golgi apparatus]
   Genes: B4GALT5

269. (No4)
   5.4616e-08 prot_O60512 [extracellular] + pmet_HMR_7445 [Golgi apparatus] -> H+ [Golgi apparatus] + keratan sulfate II biosynthesis, precursor 4 [Golgi apparatus] + UDP [Golgi apparatus]
   Genes: B4GALT3

270. (No2)
   0.0015694 prot_Q9NY97 [extracellular] + pmet_HMR_7444 [Golgi apparatus] -> H+ [Golgi apparatus] + keratan sulfate II biosynthesis, precursor 3 [Golgi apparatus] + UDP [Golgi apparatus]
   Genes: B3GNT2

271. (No3)
   0.00029869 prot_O43505 [extracellular] + pmet_HMR_7444 [Golgi apparatus] -> H+ [Golgi apparatus] + keratan sulfate II biosynthesis, precursor 3 [Golgi apparatus] + UDP [Golgi apparatus]
   Genes: B4GAT1

272. (No4)
   0.00029869 prot_Q67FW5 [extracellular] + pmet_HMR_7444 [Golgi apparatus] -> H+ [Golgi apparatus] + keratan sulfate II biosynthesis, precursor 3 [Golgi apparatus] + UDP [Golgi apparatus]
   Genes: QTGAL

273. (No5)
   0.0015694 prot_Q9C0J1 [extracellular] + pmet_HMR_7444 [Golgi apparatus] -> H+ [Golgi apparatus] + keratan sulfate II biosynthesis, precursor 3 [Golgi apparatus] + UDP [Golgi apparatus]
   Genes: B3GNT4

274. (No6)
   0.00029869 prot_Q7Z7M8 [extracellular] + pmet_HMR_7444 [Golgi apparatus] -> H+ [Golgi apparatus] + keratan sulfate II biosynthesis, precursor 3 [Golgi apparatus] + UDP [Golgi apparatus]
   Genes: B3GNT8

275. (No7)
   0.0015694 prot_Q9Y2A9 [extracellular] + pmet_HMR_7444 [Golgi apparatus] -> H+ [Golgi apparatus] + keratan sulfate II biosynthesis, precursor 3 [Golgi apparatus] + UDP [Golgi apparatus]
   Genes: B3GNT3

276. (No2)
   5.4616e-08 prot_O60909 [extracellular] + pmet_HMR_7443 [Golgi apparatus] -> H+ [Golgi apparatus] + keratan sulfate II biosynthesis, precursor 2 [Golgi apparatus] + UDP [Golgi apparatus]
   Genes: B4GALT2

277. (No3)
   5.4616e-08 prot_O43286 [extracellular] + pmet_HMR_7443 [Golgi apparatus] -> H+ [Golgi apparatus] + keratan sulfate II biosynthesis, precursor 2 [Golgi apparatus] + UDP [Golgi apparatus]
   Genes: B4GALT5

278. (No4)
   5.4616e-08 prot_O60512 [extracellular] + pmet_HMR_7443 [Golgi apparatus] -> H+ [Golgi apparatus] + keratan sulfate II biosynthesis, precursor 2 [Golgi apparatus] + UDP [Golgi apparatus]
   Genes: B4GALT3

279. (No2)
   0.00047081 prot_Q11206 [extracellular] + pmet_HMR_7442 [Golgi apparatus] -> CMP [Golgi apparatus] + H+ [Golgi apparatus] + keratan sulfate II biosynthesis, precursor 1 [Golgi apparatus]
   Genes: ST3GAL4

280. (No3)
   8.6806e-06 prot_Q16842 [extracellular] + pmet_HMR_7442 [Golgi apparatus] -> CMP [Golgi apparatus] + H+ [Golgi apparatus] + keratan sulfate II biosynthesis, precursor 1 [Golgi apparatus]
   Genes: ST3GAL2

281. (arm)
   core 4 + 2 UDP-galactose -> pmet_HMR_7471  (Golgi apparatus)
   Genes: B4GALT1 or B4GALT2 or B4GALT5 or B4GALT3

282. (No1)
   1.0923e-07 prot_P15291 [extracellular] + pmet_HMR_7471 [Golgi apparatus] -> 2 H+ [Golgi apparatus] + keratan sulfate II (core 4-linked), biosynthesis, precursor 1 [Golgi apparatus] + 2 UDP [Golgi apparatus]
   Genes: B4GALT1

283. (arm)
   CMP-N-acetylneuraminate + keratan sulfate II (core 4-linked), biosynthesis, precursor 1 -> pmet_HMR_7472  (Golgi apparatus)
   Genes: ST3GAL1 or ST3GAL4 or ST3GAL2

284. (No1)
   8.6806e-06 prot_Q11201 [extracellular] + pmet_HMR_7472 [Golgi apparatus] -> CMP [Golgi apparatus] + H+ [Golgi apparatus] + keratan sulfate II (core 4-linked), biosynthesis, precursor 2 [Golgi apparatus]
   Genes: ST3GAL1

285. (arm)
   keratan sulfate II (core 4-linked), biosynthesis, precursor 2 + UDP-N-acetylglucosamine -> pmet_HMR_7473  (Golgi apparatus)
   Genes: B3GNT7 or B3GNT2 or B4GAT1 or QTGAL or B3GNT4 or B3GNT8 or B3GNT3 or ENSG00000277033

286. (No1)
   0.00029869 prot_Q8NFL0 [extracellular] + pmet_HMR_7473 [Golgi apparatus] -> H+ [Golgi apparatus] + keratan sulfate II (core 4-linked), biosynthesis, precursor 3 [Golgi apparatus] + UDP [Golgi apparatus]
   Genes: B3GNT7

287. (arm)
   keratan sulfate II (core 4-linked), biosynthesis, precursor 3 + UDP-galactose -> pmet_HMR_7474  (Golgi apparatus)
   Genes: B4GALT1 or B4GALT2 or B4GALT5 or B4GALT3

288. (No1)
   5.4616e-08 prot_P15291 [extracellular] + pmet_HMR_7474 [Golgi apparatus] -> H+ [Golgi apparatus] + keratan sulfate II (core 4-linked), biosynthesis, precursor 4 [Golgi apparatus] + UDP [Golgi apparatus]
   Genes: B4GALT1

289. (arm)
   keratan sulfate II (core 4-linked), biosynthesis, precursor 4 + UDP-N-acetylglucosamine -> pmet_HMR_7475  (Golgi apparatus)
   Genes: B3GNT7 or B3GNT2 or B4GAT1 or QTGAL or B3GNT4 or B3GNT8 or B3GNT3 or ENSG00000277033

290. (No1)
   0.00029869 prot_Q8NFL0 [extracellular] + pmet_HMR_7475 [Golgi apparatus] -> H+ [Golgi apparatus] + keratan sulfate II (core 4-linked), biosynthesis, precursor 5 [Golgi apparatus] + UDP [Golgi apparatus]
   Genes: B3GNT7

291. (arm)
   keratan sulfate II (core 4-linked), biosynthesis, precursor 5 + PAPS -> pmet_HMR_7476  (Golgi apparatus)
   Genes: CHST5 or CHST4 or CHST2 or CHST6

292. (No1)
   0.00053419 prot_Q9GZS9 [extracellular] + pmet_HMR_7476 [Golgi apparatus] -> keratan sulfate II (core 4-linked), biosynthesis, precursor 6 [Golgi apparatus] + PAP [Golgi apparatus]
   Genes: CHST5

293. (arm)
   keratan sulfate II (core 4-linked), biosynthesis, precursor 6 + UDP-galactose -> pmet_HMR_7477  (Golgi apparatus)
   Genes: B4GALT1 or B4GALT2 or B4GALT5 or B4GALT3

294. (No1)
   5.4616e-08 prot_P15291 [extracellular] + pmet_HMR_7477 [Golgi apparatus] -> H+ [Golgi apparatus] + keratan sulfate II (core 4-linked), biosynthesis, precursor 7 [Golgi apparatus] + UDP [Golgi apparatus]
   Genes: B4GALT1

295. (arm)
   keratan sulfate II (core 4-linked), biosynthesis, precursor 7 + UDP-N-acetylglucosamine -> pmet_HMR_7478  (Golgi apparatus)
   Genes: B3GNT7 or B3GNT2 or B4GAT1 or QTGAL or B3GNT4 or B3GNT8 or B3GNT3 or ENSG00000277033

296. (No1)
   0.00029869 prot_Q8NFL0 [extracellular] + pmet_HMR_7478 [Golgi apparatus] -> H+ [Golgi apparatus] + keratan sulfate II (core 4-linked), biosynthesis, precursor 8 [Golgi apparatus] + UDP [Golgi apparatus]
   Genes: B3GNT7

297. (arm)
   keratan sulfate II (core 4-linked), biosynthesis, precursor 8 + PAPS -> pmet_HMR_7479  (Golgi apparatus)
   Genes: CHST5 or CHST4 or CHST2 or CHST6

298. (No1)
   0.00053419 prot_Q9GZS9 [extracellular] + pmet_HMR_7479 [Golgi apparatus] -> keratan sulfate II (core 4-linked), biosynthesis, precursor 9 [Golgi apparatus] + PAP [Golgi apparatus]
   Genes: CHST5

299. (arm)
   keratan sulfate II (core 4-linked), biosynthesis, precursor 9 + UDP-galactose -> pmet_HMR_7480  (Golgi apparatus)
   Genes: B4GALT1 or B4GALT2 or B4GALT5 or B4GALT3

300. (No1)
   5.4616e-08 prot_P15291 [extracellular] + pmet_HMR_7480 [Golgi apparatus] -> H+ [Golgi apparatus] + keratan sulfate II (core 4-linked), biosynthesis, precursor 10 [Golgi apparatus] + UDP [Golgi apparatus]
   Genes: B4GALT1

301. (arm)
   keratan sulfate II (core 4-linked), biosynthesis, precursor 10 + PAPS -> pmet_HMR_7481  (Golgi apparatus)
   Genes: CHST3 or CHST7 or CHST1

302. (No1)
   1.0769 prot_Q7LGC8 [extracellular] + pmet_HMR_7481 [Golgi apparatus] -> keratan sulfate II (core 4-linked) [Golgi apparatus] + PAP [Golgi apparatus]
   Genes: CHST3

303. (No2)
   1.0769 prot_Q9NS84 [extracellular] + pmet_HMR_7481 [Golgi apparatus] -> keratan sulfate II (core 4-linked) [Golgi apparatus] + PAP [Golgi apparatus]
   Genes: CHST7

304. (No3)
   5.3419 prot_O43916 [extracellular] + pmet_HMR_7481 [Golgi apparatus] -> keratan sulfate II (core 4-linked) [Golgi apparatus] + PAP [Golgi apparatus]
   Genes: CHST1

305. (No2)
   5.4616e-08 prot_O60909 [extracellular] + pmet_HMR_7480 [Golgi apparatus] -> H+ [Golgi apparatus] + keratan sulfate II (core 4-linked), biosynthesis, precursor 10 [Golgi apparatus] + UDP [Golgi apparatus]
   Genes: B4GALT2

306. (No3)
   5.4616e-08 prot_O43286 [extracellular] + pmet_HMR_7480 [Golgi apparatus] -> H+ [Golgi apparatus] + keratan sulfate II (core 4-linked), biosynthesis, precursor 10 [Golgi apparatus] + UDP [Golgi apparatus]
   Genes: B4GALT5

307. (No4)
   5.4616e-08 prot_O60512 [extracellular] + pmet_HMR_7480 [Golgi apparatus] -> H+ [Golgi apparatus] + keratan sulfate II (core 4-linked), biosynthesis, precursor 10 [Golgi apparatus] + UDP [Golgi apparatus]
   Genes: B4GALT3

308. (No2)
   0.00053419 prot_Q8NCG5 [extracellular] + pmet_HMR_7479 [Golgi apparatus] -> keratan sulfate II (core 4-linked), biosynthesis, precursor 9 [Golgi apparatus] + PAP [Golgi apparatus]
   Genes: CHST4

309. (No3)
   0.00053419 prot_Q9Y4C5 [extracellular] + pmet_HMR_7479 [Golgi apparatus] -> keratan sulfate II (core 4-linked), biosynthesis, precursor 9 [Golgi apparatus] + PAP [Golgi apparatus]
   Genes: CHST2

310. (No4)
   0.00053419 prot_Q9GZX3 [extracellular] + pmet_HMR_7479 [Golgi apparatus] -> keratan sulfate II (core 4-linked), biosynthesis, precursor 9 [Golgi apparatus] + PAP [Golgi apparatus]
   Genes: CHST6

311. (No2)
   0.0015694 prot_Q9NY97 [extracellular] + pmet_HMR_7478 [Golgi apparatus] -> H+ [Golgi apparatus] + keratan sulfate II (core 4-linked), biosynthesis, precursor 8 [Golgi apparatus] + UDP [Golgi apparatus]
   Genes: B3GNT2

312. (No3)
   0.00029869 prot_O43505 [extracellular] + pmet_HMR_7478 [Golgi apparatus] -> H+ [Golgi apparatus] + keratan sulfate II (core 4-linked), biosynthesis, precursor 8 [Golgi apparatus] + UDP [Golgi apparatus]
   Genes: B4GAT1

313. (No4)
   0.00029869 prot_Q67FW5 [extracellular] + pmet_HMR_7478 [Golgi apparatus] -> H+ [Golgi apparatus] + keratan sulfate II (core 4-linked), biosynthesis, precursor 8 [Golgi apparatus] + UDP [Golgi apparatus]
   Genes: QTGAL

314. (No5)
   0.0015694 prot_Q9C0J1 [extracellular] + pmet_HMR_7478 [Golgi apparatus] -> H+ [Golgi apparatus] + keratan sulfate II (core 4-linked), biosynthesis, precursor 8 [Golgi apparatus] + UDP [Golgi apparatus]
   Genes: B3GNT4

315. (No6)
   0.00029869 prot_Q7Z7M8 [extracellular] + pmet_HMR_7478 [Golgi apparatus] -> H+ [Golgi apparatus] + keratan sulfate II (core 4-linked), biosynthesis, precursor 8 [Golgi apparatus] + UDP [Golgi apparatus]
   Genes: B3GNT8

316. (No7)
   0.0015694 prot_Q9Y2A9 [extracellular] + pmet_HMR_7478 [Golgi apparatus] -> H+ [Golgi apparatus] + keratan sulfate II (core 4-linked), biosynthesis, precursor 8 [Golgi apparatus] + UDP [Golgi apparatus]
   Genes: B3GNT3

317. (No2)
   5.4616e-08 prot_O60909 [extracellular] + pmet_HMR_7477 [Golgi apparatus] -> H+ [Golgi apparatus] + keratan sulfate II (core 4-linked), biosynthesis, precursor 7 [Golgi apparatus] + UDP [Golgi apparatus]
   Genes: B4GALT2

318. (No3)
   5.4616e-08 prot_O43286 [extracellular] + pmet_HMR_7477 [Golgi apparatus] -> H+ [Golgi apparatus] + keratan sulfate II (core 4-linked), biosynthesis, precursor 7 [Golgi apparatus] + UDP [Golgi apparatus]
   Genes: B4GALT5

319. (No4)
   5.4616e-08 prot_O60512 [extracellular] + pmet_HMR_7477 [Golgi apparatus] -> H+ [Golgi apparatus] + keratan sulfate II (core 4-linked), biosynthesis, precursor 7 [Golgi apparatus] + UDP [Golgi apparatus]
   Genes: B4GALT3

320. (No2)
   0.00053419 prot_Q8NCG5 [extracellular] + pmet_HMR_7476 [Golgi apparatus] -> keratan sulfate II (core 4-linked), biosynthesis, precursor 6 [Golgi apparatus] + PAP [Golgi apparatus]
   Genes: CHST4

321. (No3)
   0.00053419 prot_Q9Y4C5 [extracellular] + pmet_HMR_7476 [Golgi apparatus] -> keratan sulfate II (core 4-linked), biosynthesis, precursor 6 [Golgi apparatus] + PAP [Golgi apparatus]
   Genes: CHST2

322. (No4)
   0.00053419 prot_Q9GZX3 [extracellular] + pmet_HMR_7476 [Golgi apparatus] -> keratan sulfate II (core 4-linked), biosynthesis, precursor 6 [Golgi apparatus] + PAP [Golgi apparatus]
   Genes: CHST6

323. (No2)
   0.0015694 prot_Q9NY97 [extracellular] + pmet_HMR_7475 [Golgi apparatus] -> H+ [Golgi apparatus] + keratan sulfate II (core 4-linked), biosynthesis, precursor 5 [Golgi apparatus] + UDP [Golgi apparatus]
   Genes: B3GNT2

324. (No3)
   0.00029869 prot_O43505 [extracellular] + pmet_HMR_7475 [Golgi apparatus] -> H+ [Golgi apparatus] + keratan sulfate II (core 4-linked), biosynthesis, precursor 5 [Golgi apparatus] + UDP [Golgi apparatus]
   Genes: B4GAT1

325. (No4)
   0.00029869 prot_Q67FW5 [extracellular] + pmet_HMR_7475 [Golgi apparatus] -> H+ [Golgi apparatus] + keratan sulfate II (core 4-linked), biosynthesis, precursor 5 [Golgi apparatus] + UDP [Golgi apparatus]
   Genes: QTGAL

326. (No5)
   0.0015694 prot_Q9C0J1 [extracellular] + pmet_HMR_7475 [Golgi apparatus] -> H+ [Golgi apparatus] + keratan sulfate II (core 4-linked), biosynthesis, precursor 5 [Golgi apparatus] + UDP [Golgi apparatus]
   Genes: B3GNT4

327. (No6)
   0.00029869 prot_Q7Z7M8 [extracellular] + pmet_HMR_7475 [Golgi apparatus] -> H+ [Golgi apparatus] + keratan sulfate II (core 4-linked), biosynthesis, precursor 5 [Golgi apparatus] + UDP [Golgi apparatus]
   Genes: B3GNT8

328. (No7)
   0.0015694 prot_Q9Y2A9 [extracellular] + pmet_HMR_7475 [Golgi apparatus] -> H+ [Golgi apparatus] + keratan sulfate II (core 4-linked), biosynthesis, precursor 5 [Golgi apparatus] + UDP [Golgi apparatus]
   Genes: B3GNT3

329. (No2)
   5.4616e-08 prot_O60909 [extracellular] + pmet_HMR_7474 [Golgi apparatus] -> H+ [Golgi apparatus] + keratan sulfate II (core 4-linked), biosynthesis, precursor 4 [Golgi apparatus] + UDP [Golgi apparatus]
   Genes: B4GALT2

330. (No3)
   5.4616e-08 prot_O43286 [extracellular] + pmet_HMR_7474 [Golgi apparatus] -> H+ [Golgi apparatus] + keratan sulfate II (core 4-linked), biosynthesis, precursor 4 [Golgi apparatus] + UDP [Golgi apparatus]
   Genes: B4GALT5

331. (No4)
   5.4616e-08 prot_O60512 [extracellular] + pmet_HMR_7474 [Golgi apparatus] -> H+ [Golgi apparatus] + keratan sulfate II (core 4-linked), biosynthesis, precursor 4 [Golgi apparatus] + UDP [Golgi apparatus]
   Genes: B4GALT3

332. (No2)
   0.0015694 prot_Q9NY97 [extracellular] + pmet_HMR_7473 [Golgi apparatus] -> H+ [Golgi apparatus] + keratan sulfate II (core 4-linked), biosynthesis, precursor 3 [Golgi apparatus] + UDP [Golgi apparatus]
   Genes: B3GNT2

333. (No3)
   0.00029869 prot_O43505 [extracellular] + pmet_HMR_7473 [Golgi apparatus] -> H+ [Golgi apparatus] + keratan sulfate II (core 4-linked), biosynthesis, precursor 3 [Golgi apparatus] + UDP [Golgi apparatus]
   Genes: B4GAT1

334. (No4)
   0.00029869 prot_Q67FW5 [extracellular] + pmet_HMR_7473 [Golgi apparatus] -> H+ [Golgi apparatus] + keratan sulfate II (core 4-linked), biosynthesis, precursor 3 [Golgi apparatus] + UDP [Golgi apparatus]
   Genes: QTGAL

335. (No5)
   0.0015694 prot_Q9C0J1 [extracellular] + pmet_HMR_7473 [Golgi apparatus] -> H+ [Golgi apparatus] + keratan sulfate II (core 4-linked), biosynthesis, precursor 3 [Golgi apparatus] + UDP [Golgi apparatus]
   Genes: B3GNT4

336. (No6)
   0.00029869 prot_Q7Z7M8 [extracellular] + pmet_HMR_7473 [Golgi apparatus] -> H+ [Golgi apparatus] + keratan sulfate II (core 4-linked), biosynthesis, precursor 3 [Golgi apparatus] + UDP [Golgi apparatus]
   Genes: B3GNT8

337. (No7)
   0.0015694 prot_Q9Y2A9 [extracellular] + pmet_HMR_7473 [Golgi apparatus] -> H+ [Golgi apparatus] + keratan sulfate II (core 4-linked), biosynthesis, precursor 3 [Golgi apparatus] + UDP [Golgi apparatus]
   Genes: B3GNT3

338. (No2)
   0.00047081 prot_Q11206 [extracellular] + pmet_HMR_7472 [Golgi apparatus] -> CMP [Golgi apparatus] + H+ [Golgi apparatus] + keratan sulfate II (core 4-linked), biosynthesis, precursor 2 [Golgi apparatus]
   Genes: ST3GAL4

339. (No3)
   8.6806e-06 prot_Q16842 [extracellular] + pmet_HMR_7472 [Golgi apparatus] -> CMP [Golgi apparatus] + H+ [Golgi apparatus] + keratan sulfate II (core 4-linked), biosynthesis, precursor 2 [Golgi apparatus]
   Genes: ST3GAL2

340. (No2)
   1.0923e-07 prot_O60909 [extracellular] + pmet_HMR_7471 [Golgi apparatus] -> 2 H+ [Golgi apparatus] + keratan sulfate II (core 4-linked), biosynthesis, precursor 1 [Golgi apparatus] + 2 UDP [Golgi apparatus]
   Genes: B4GALT2

341. (No3)
   1.0923e-07 prot_O43286 [extracellular] + pmet_HMR_7471 [Golgi apparatus] -> 2 H+ [Golgi apparatus] + keratan sulfate II (core 4-linked), biosynthesis, precursor 1 [Golgi apparatus] + 2 UDP [Golgi apparatus]
   Genes: B4GALT5

342. (No4)
   1.0923e-07 prot_O60512 [extracellular] + pmet_HMR_7471 [Golgi apparatus] -> 2 H+ [Golgi apparatus] + keratan sulfate II (core 4-linked), biosynthesis, precursor 1 [Golgi apparatus] + 2 UDP [Golgi apparatus]
   Genes: B4GALT3

Subsystem: Keratan sulfate biosynthesis